Metabolic pathways - Yersinia enterocolitica (type O:5) YE53/03 (part 2 of 9)
KEGG pathway yee01100
Organism: Yersinia enterocolitica (type O:5) YE53/03 (Prokaryotes > Bacteria > Enterobacteria > Yersinia)
Derived from the reference map by orthology, which does not show that the pathway is active here.

[Citrate cycle (TCA cycle, Krebs cycle) (module M00009, complete in this genome)]
Step 7: Succinyl-CoA <=> Succinate. ATP + Succinate + CoA <=> ADP + Orthophosphate + Succinyl-CoA (R00405, EC 6.2.1.5). Catalysed by succinyl-CoA synthetase alpha subunit: sucD (YE5303_33671); succinyl-CoA synthetase beta subunit: b0728 (YE5303_33681).
Step 8: Succinate <=> Fumarate. Quinone + Succinate <=> Hydroquinone + Fumarate (R02164, EC 1.3.5.1). Catalysed by succinate dehydrogenase flavoprotein subunit: sdhA (YE5303_33721); succinate dehydrogenase iron-sulfur subunit: sdhB (YE5303_33711); succinate dehydrogenase cytochrome b subunit: cybA (YE5303_33741); succinate dehydrogenase membrane anchor subunit: sdhD (YE5303_33731); succinate dehydrogenase flavoprotein subunit: b4154 (YE5303_29691); succinate dehydrogenase iron-sulfur subunit: b4153 (YE5303_29701); succinate dehydrogenase subunit C: b4152 (YE5303_29711); succinate dehydrogenase subunit D: b4151 (YE5303_29721).
Step 9: Fumarate <=> (S)-Malate. (S)-Malate <=> Fumarate + H2O (R01082, EC 4.2.1.2). Catalysed by fumarate hydratase, class I: fumA (YE5303_25101), fumB (YE5303_38701); fumarate hydratase, class II: fumC (YE5303_18651).
Step 10: (S)-Malate <=> Oxaloacetate. (S)-Malate + NAD+ <=> Oxaloacetate + NADH + H+ (R00342, EC 1.1.1.37). Catalysed by malate dehydrogenase: mdh (YE5303_29211).

[Valine/isoleucine biosynthesis, pyruvate => valine / 2-oxobutanoate => isoleucine (module M00019, complete in this genome)]
Step 1: Pyruvate <=> (S)-2-Acetolactate. (S)-2-Acetolactate + CO2 <=> 2 Pyruvate (R00226, EC 2.2.1.6). Catalysed by acetolactate synthase I/II/III large subunit: ilvB (YE5303_19071), ilvI (YE5303_26811), budB (YE5303_38481), ilvG (YE5303_40891); acetolactate synthase I/III small subunit: ilvN (YE5303_19081), ilvH (YE5303_26801); acetolactate synthase II small subunit: ilvM (YE5303_40901).
Step 2: (S)-2-Acetolactate <=> 3-Hydroxy-3-methyl-2-oxobutanoic acid (R05071, EC 1.1.1.86). Catalysed by ketol-acid reductoisomerase: ilvC (YE5303_40961).
Step 3: 3-Hydroxy-3-methyl-2-oxobutanoic acid => (R)-2,3-Dihydroxy-3-methylbutanoate. (R)-2,3-Dihydroxy-3-methylbutanoate + NADP+ <=> 3-Hydroxy-3-methyl-2-oxobutanoic acid + NADPH + H+ (R04440, EC 1.1.1.86). Catalysed by ketol-acid reductoisomerase: ilvC.
- Alternative to steps 2-3: (S)-2-Acetolactate => (R)-2,3-Dihydroxy-3-methylbutanoate. (R)-2,3-Dihydroxy-3-methylbutanoate + NADP+ <=> (S)-2-Acetolactate + NADPH + H+ (R04439, EC 1.1.1.86). Catalysed by ketol-acid reductoisomerase: ilvC.
Step 4: (R)-2,3-Dihydroxy-3-methylbutanoate <=> 3-Methyl-2-oxobutanoic acid. (R)-2,3-Dihydroxy-3-methylbutanoate <=> 3-Methyl-2-oxobutanoic acid + H2O (R04441, EC 4.2.1.9). Catalysed by dihydroxy-acid dehydratase: ilvD (YE5303_40921).
Step 5: 3-Methyl-2-oxobutanoic acid <=> L-Valine. L-Valine + 2-Oxoglutarate <=> 3-Methyl-2-oxobutanoic acid + L-Glutamate (R01214, EC 2.6.1.42). Catalysed by branched-chain amino acid aminotransferase: ilvE (YE5303_40911).
Step 6: New starting compound: 2-Oxobutanoate <=> (S)-2-Aceto-2-hydroxybutanoate. Pyruvate + 2-Oxobutanoate <=> (S)-2-Aceto-2-hydroxybutanoate + CO2 (R08648, EC 2.2.1.6). Catalysed by acetolactate synthase I/II/III large subunit: ilvB, ilvI, budB, ilvG; acetolactate synthase I/III small subunit: ilvN, ilvH; acetolactate synthase II small subunit: ilvM.
Step 7: (S)-2-Aceto-2-hydroxybutanoate <=> (R)-3-Hydroxy-3-methyl-2-oxopentanoate (R05069, EC 1.1.1.86). Catalysed by ketol-acid reductoisomerase: ilvC.
Step 8: (R)-3-Hydroxy-3-methyl-2-oxopentanoate => (R)-2,3-Dihydroxy-3-methylpentanoate. (R)-2,3-Dihydroxy-3-methylpentanoate + NADP+ <=> (R)-3-Hydroxy-3-methyl-2-oxopentanoate + NADPH + H+ (R05068, EC 1.1.1.86). Catalysed by ketol-acid reductoisomerase: ilvC.
Step 9: (R)-2,3-Dihydroxy-3-methylpentanoate <=> (S)-3-Methyl-2-oxopentanoic acid. (R)-2,3-Dihydroxy-3-methylpentanoate <=> (S)-3-Methyl-2-oxopentanoic acid + H2O (R05070, EC 4.2.1.9). Catalysed by dihydroxy-acid dehydratase: ilvD.
Step 10: (S)-3-Methyl-2-oxopentanoic acid <=> L-Isoleucine. L-Isoleucine + 2-Oxoglutarate <=> (S)-3-Methyl-2-oxopentanoic acid + L-Glutamate (R02199, EC 2.6.1.42). Catalysed by branched-chain amino acid aminotransferase: ilvE.

[Methionine salvage pathway (module M00034, complete in this genome)]
Step 1: L-Methionine <=> S-Adenosyl-L-methionine. Orthophosphate + Diphosphate + S-Adenosyl-L-methionine <=> ATP + L-Methionine + H2O (R00177, EC 2.5.1.6). Catalysed by S-adenosylmethionine synthetase: metK (YE5303_04491).
Step 2: S-Adenosyl-L-methionine <=> S-Adenosylmethioninamine. S-Adenosyl-L-methionine + H+ <=> S-Adenosylmethioninamine + CO2 (R00178, EC 4.1.1.50). Catalysed by S-adenosylmethionine decarboxylase: speD (YE5303_26301).
Step 3: S-Adenosylmethioninamine <=> 5'-Methylthioadenosine. S-Adenosylmethioninamine + Putrescine <=> 5'-Methylthioadenosine + Spermidine (R01920, EC 2.5.1.16). Catalysed by spermidine synthase: speE (YE5303_26291).
Step 4: 5'-Methylthioadenosine <=> 5-Methylthio-D-ribose. 5'-Methylthioadenosine + H2O <=> Adenine + 5-Methylthio-D-ribose (R01401, EC 3.2.2.9). Catalysed by adenosylhomocysteine nucleosidase: mtnN (YE5303_26011).
Step 5: 5-Methylthio-D-ribose <=> S-Methyl-5-thio-D-ribose 1-phosphate. ATP + 5-Methylthio-D-ribose <=> ADP + S-Methyl-5-thio-D-ribose 1-phosphate (R04143, EC 2.7.1.100). Catalysed by 5-methylthioribose kinase: mtrK (YE5303_36861).
- Alternative to steps 4-5: 5'-Methylthioadenosine <=> S-Methyl-5-thio-D-ribose 1-phosphate. 5'-Methylthioadenosine + Orthophosphate <=> Adenine + S-Methyl-5-thio-D-ribose 1-phosphate (R01402, EC 2.4.2.28). Catalysed by purine-nucleoside/S-methyl-5'-thioadenosine phosphorylase / adenosine deaminase: YE5303_24541.
Step 6: S-Methyl-5-thio-D-ribose 1-phosphate <=> S-Methyl-5-thio-D-ribulose 1-phosphate (R04420, EC 5.3.1.23). Catalysed by methylthioribose-1-phosphate isomerase: YE5303_36871.
Step 7: S-Methyl-5-thio-D-ribulose 1-phosphate <=> 2,3-Diketo-5-methylthiopentyl-1-phosphate. S-Methyl-5-thio-D-ribulose 1-phosphate <=> 2,3-Diketo-5-methylthiopentyl-1-phosphate + H2O (R07392, EC 4.2.1.109). Catalysed by methylthioribulose-1-phosphate dehydratase: mntB (YE5303_36901).
Step 8: 2,3-Diketo-5-methylthiopentyl-1-phosphate <=> 2-Hydroxy-3-keto-5-methylthiopentenyl-1-phosphate. Reaction R07393. No gene is listed for this step.
Step 9: 2-Hydroxy-3-keto-5-methylthiopentenyl-1-phosphate <=> 1,2-Dihydroxy-5-(methylthio)pent-1-en-3-one. Reaction R07394. No gene is listed for this step.
- Alternative to steps 8-9: 2,3-Diketo-5-methylthiopentyl-1-phosphate <=> 1,2-Dihydroxy-5-(methylthio)pent-1-en-3-one. 2,3-Diketo-5-methylthiopentyl-1-phosphate + H2O <=> 1,2-Dihydroxy-5-(methylthio)pent-1-en-3-one + Orthophosphate (R07395, EC 3.1.3.77). Catalysed by enolase-phosphatase E1: YE5303_36891.
Step 10: 1,2-Dihydroxy-5-(methylthio)pent-1-en-3-one <=> 4-Methylthio-2-oxobutanoic acid. 1,2-Dihydroxy-5-(methylthio)pent-1-en-3-one + Oxygen <=> 4-Methylthio-2-oxobutanoic acid + Formate (R07364, EC 1.13.11.54). Catalysed by 1,2-dihydroxy-3-keto-5-methylthiopentene dioxygenase: YE5303_36881.
Step 11: 4-Methylthio-2-oxobutanoic acid <=> L-Methionine. 4-Methylthio-2-oxobutanoic acid + L-Glutamate <=> L-Methionine + 2-Oxoglutarate (R07396, EC 2.6.1.57). Catalysed by aromatic-amino-acid transaminase: tyrB (YE5303_00891).

[Heme biosynthesis, plants and bacteria, glutamate => heme (module M00121, complete in this genome)]
Step 1: L-Glutamate <=> L-Glutamyl-tRNA(Glu). tRNA(Glu) + L-Glutamate + ATP <=> L-Glutamyl-tRNA(Glu) + Diphosphate + AMP (R05578, EC 6.1.1.17). Catalysed by glutamyl-tRNA synthetase: gltX (YE5303_09721).
Step 2: L-Glutamyl-tRNA(Glu) <=> (S)-4-Amino-5-oxopentanoate. L-Glutamyl-tRNA(Glu) + NADPH + H+ <=> (S)-4-Amino-5-oxopentanoate + tRNA(Glu) + NADP+ (R04109, EC 1.2.1.70). Catalysed by glutamyl-tRNA reductase: hemA (YE5303_16281).
Step 3: (S)-4-Amino-5-oxopentanoate <=> 5-Aminolevulinate. 5-Aminolevulinate <=> (S)-4-Amino-5-oxopentanoate (R02272, EC 5.4.3.8). Catalysed by glutamate-1-semialdehyde 2,1-aminomutase: gsa (YE5303_26061).
Step 4: 5-Aminolevulinate <=> Porphobilinogen. 2 5-Aminolevulinate <=> Porphobilinogen + 2 H2O (R00036, EC 4.2.1.24). Catalysed by porphobilinogen synthase: hemB (YE5303_42021).
Step 5: Porphobilinogen <=> Hydroxymethylbilane. 4 Porphobilinogen + H2O <=> Hydroxymethylbilane + 4 Ammonia (R00084, EC 2.5.1.61). Catalysed by hydroxymethylbilane synthase: hemC (YE5303_41291).
Step 6: Hydroxymethylbilane <=> Uroporphyrinogen III. Hydroxymethylbilane <=> Uroporphyrinogen III + H2O (R03165, EC 4.2.1.75). Catalysed by uroporphyrinogen-III synthase: hemD (YE5303_41281).
Step 7: Uroporphyrinogen III <=> Coproporphyrinogen III. Uroporphyrinogen III <=> Coproporphyrinogen III + 4 CO2 (R03197, EC 4.1.1.37). Catalysed by uroporphyrinogen decarboxylase: hemE (YE5303_43431).
Step 8: Coproporphyrinogen III <=> Protoporphyrinogen IX. Coproporphyrinogen III + Oxygen <=> Protoporphyrinogen IX + 2 CO2 + 2 H2O (R03220, EC 1.3.3.3). Catalysed by coproporphyrinogen III oxidase: hemF (YE5303_09111). Alternatively: Coproporphyrinogen III + 2 S-Adenosyl-L-methionine <=> Protoporphyrinogen IX + 2 CO2 + 2 L-Methionine + 2 5'-Deoxyadenosine (R06895, EC 1.3.98.3). Catalysed by oxygen-independent coproporphyrinogen III oxidase: hemN (YE5303_43271).
Step 9: Protoporphyrinogen IX <=> Protoporphyrin. Protoporphyrinogen IX + 3 Quinone <=> Protoporphyrin + 3 Hydroquinone (R09489, EC 1.3.5.3). Catalysed by menaquinone-dependent protoporphyrinogen oxidase: hemG (YE5303_42111).
Step 10: Protoporphyrin <=> Heme. Protoporphyrin + Fe2+ <=> Heme + 2 H+ (R00310, EC 4.98.1.1). Catalysed by protoporphyrin/coproporphyrin ferrochelatase: hemH (YE5303_35511).

[Histidine biosynthesis, PRPP => histidine (module M00026, complete in this genome)]
Step 1: 5-Phospho-alpha-D-ribose 1-diphosphate <=> 1-(5-Phospho-D-ribosyl)-ATP. 1-(5-Phospho-D-ribosyl)-ATP + Diphosphate <=> ATP + 5-Phospho-alpha-D-ribose 1-diphosphate (R01071, EC 2.4.2.17). Catalysed by ATP phosphoribosyltransferase: hisG (YE5303_31971).
Step 2: 1-(5-Phospho-D-ribosyl)-ATP <=> Phosphoribosyl-AMP. 1-(5-Phospho-D-ribosyl)-ATP + H2O <=> Phosphoribosyl-AMP + Diphosphate (R04035, EC 3.6.1.31). Catalysed by phosphoribosyl-AMP cyclohydrolase / phosphoribosyl-ATP pyrophosphohydrolase: hisI (YE5303_32041).
Step 3: Phosphoribosyl-AMP <=> 5-(5-Phospho-D-ribosylaminoformimino)-1-(5-phosphoribosyl)-imidazole-4-carboxamide. Phosphoribosyl-AMP + H2O <=> 5-(5-Phospho-D-ribosylaminoformimino)-1-(5-phosphoribosyl)-imidazole-4-carboxamide (R04037, EC 3.5.4.19). Catalysed by phosphoribosyl-AMP cyclohydrolase / phosphoribosyl-ATP pyrophosphohydrolase: hisI.
Step 4: 5-(5-Phospho-D-ribosylaminoformimino)-1-(5-phosphoribosyl)-imidazole-4-carboxamide <=> N-(5'-Phospho-D-1'-ribulosylformimino)-5-amino-1-(5''-phospho-D-ribosyl)-4-imidazolecarboxamide (R04640, EC 5.3.1.16). Catalysed by phosphoribosylformimino-5-aminoimidazole carboxamide ribotide isomerase: hisA (YE5303_32021).
Step 5: N-(5'-Phospho-D-1'-ribulosylformimino)-5-amino-1-(5''-phospho-D-ribosyl)-4-imidazolecarboxamide <=> D-erythro-1-(Imidazol-4-yl)glycerol 3-phosphate. N-(5'-Phospho-D-1'-ribulosylformimino)-5-amino-1-(5''-phospho-D-ribosyl)-4-imidazolecarboxamide + L-Glutamine <=> D-erythro-1-(Imidazol-4-yl)glycerol 3-phosphate + 1-(5'-Phosphoribosyl)-5-amino-4-imidazolecarboxamide + L-Glutamate (R04558, EC 4.3.2.10). Catalysed by imidazole glycerol-phosphate synthase subunit HisF: hisF (YE5303_32031); imidazole glycerol-phosphate synthase subunit HisH: hisH (YE5303_32011).
Step 6: D-erythro-1-(Imidazol-4-yl)glycerol 3-phosphate <=> 3-(Imidazol-4-yl)-2-oxopropyl phosphate. D-erythro-1-(Imidazol-4-yl)glycerol 3-phosphate <=> 3-(Imidazol-4-yl)-2-oxopropyl phosphate + H2O (R03457, EC 4.2.1.19). Catalysed by imidazoleglycerol-phosphate dehydratase / histidinol-phosphatase: hisB (YE5303_32001).
Step 7: 3-(Imidazol-4-yl)-2-oxopropyl phosphate <=> L-Histidinol phosphate. L-Histidinol phosphate + 2-Oxoglutarate <=> 3-(Imidazol-4-yl)-2-oxopropyl phosphate + L-Glutamate (R03243, EC 2.6.1.9). Catalysed by histidinol-phosphate aminotransferase: hisC (YE5303_31991).
Step 8: L-Histidinol phosphate <=> L-Histidinol. L-Histidinol phosphate + H2O <=> L-Histidinol + Orthophosphate (R03013, EC 3.1.3.15). Catalysed by imidazoleglycerol-phosphate dehydratase / histidinol-phosphatase: hisB; histidinol-phosphatase: YE5303_13121.
Step 9: L-Histidinol <=> L-Histidinal. L-Histidinol + NAD+ <=> L-Histidinal + NADH + H+ (R03012, EC 1.1.1.23). Catalysed by histidinol dehydrogenase: hisD (YE5303_31981).
Step 10: L-Histidinal <=> L-Histidine. L-Histidinal + H2O + NAD+ <=> L-Histidine + NADH + H+ (R01163, EC 1.1.1.23). Catalysed by histidinol dehydrogenase: hisD.

[KDO2-lipid A biosynthesis, Raetz pathway, LpxL-LpxM type (module M00060, complete in this genome)]
Step 1: UDP-N-acetyl-alpha-D-glucosamine <=> UDP-3-O-(3-hydroxytetradecanoyl)-N-acetylglucosamine. (3R)-3-Hydroxytetradecanoyl-[acyl-carrier protein] + UDP-N-acetyl-alpha-D-glucosamine <=> Acyl-carrier protein + UDP-3-O-(3-hydroxytetradecanoyl)-N-acetylglucosamine (R04567, EC 2.3.1.129). Catalysed by UDP-N-acetylglucosamine acyltransferase: lpxA (YE5303_06211), lpxA2 (YE5303_16891).
Step 2: UDP-3-O-(3-hydroxytetradecanoyl)-N-acetylglucosamine <=> UDP-3-O-(3-hydroxytetradecanoyl)-D-glucosamine. UDP-3-O-(3-hydroxytetradecanoyl)-N-acetylglucosamine + H2O <=> UDP-3-O-(3-hydroxytetradecanoyl)-D-glucosamine + Acetate (R04587, EC 3.5.1.108). Catalysed by UDP-3-O-[3-hydroxymyristoyl] N-acetylglucosamine deacetylase: asmB (YE5303_26621).
Step 3: UDP-3-O-(3-hydroxytetradecanoyl)-D-glucosamine <=> UDP-2,3-bis(3-hydroxytetradecanoyl)glucosamine. UDP-3-O-(3-hydroxytetradecanoyl)-D-glucosamine + (3R)-3-Hydroxytetradecanoyl-[acyl-carrier protein] <=> UDP-2,3-bis(3-hydroxytetradecanoyl)glucosamine + Acyl-carrier protein (R04550, EC 2.3.1.191). Catalysed by UDP-3-O-[3-hydroxymyristoyl] glucosamine N-acyltransferase: firA (YE5303_06191).
Step 4: UDP-2,3-bis(3-hydroxytetradecanoyl)glucosamine <=> Lipid X. UDP-2,3-bis(3-hydroxytetradecanoyl)glucosamine + H2O <=> UMP + Lipid X (R04549, EC 3.6.1.54). Catalysed by UDP-2,3-diacylglucosamine hydrolase: YE5303_35241.
Step 5: UDP-2,3-bis(3-hydroxytetradecanoyl)glucosamine + Lipid X <=> Lipid A disaccharide. UDP-2,3-bis(3-hydroxytetradecanoyl)glucosamine + Lipid X <=> UDP + Lipid A disaccharide (R04606, EC 2.4.1.182). Catalysed by lipid-A-disaccharide synthase: lpxB (YE5303_06221).
Step 6: Lipid A disaccharide <=> 2,3,2'3'-Tetrakis(3-hydroxytetradecanoyl)-D-glucosaminyl-1,6-beta-D-glucosamine 1,4'-bisphosphate. ATP + Lipid A disaccharide <=> ADP + 2,3,2'3'-Tetrakis(3-hydroxytetradecanoyl)-D-glucosaminyl-1,6-beta-D-glucosamine 1,4'-bisphosphate (R04657, EC 2.7.1.130). Catalysed by tetraacyldisaccharide 4'-kinase: lpxK (YE5303_13831).
Step 7: 2,3,2'3'-Tetrakis(3-hydroxytetradecanoyl)-D-glucosaminyl-1,6-beta-D-glucosamine 1,4'-bisphosphate <=> 3-Deoxy-D-manno-octulosonyl-lipid IV(A). 2,3,2'3'-Tetrakis(3-hydroxytetradecanoyl)-D-glucosaminyl-1,6-beta-D-glucosamine 1,4'-bisphosphate + CMP-3-deoxy-D-manno-octulosonate <=> 3-Deoxy-D-manno-octulosonyl-lipid IV(A) + CMP (R04658, EC 2.4.99.12). Catalysed by 3-deoxy-D-manno-octulosonic-acid transferase: kdtA (YE5303_42781).
Step 8: 3-Deoxy-D-manno-octulosonyl-lipid IV(A) <=> KDO2-lipid IVA. 3-Deoxy-D-manno-octulosonyl-lipid IV(A) + CMP-3-deoxy-D-manno-octulosonate <=> KDO2-lipid IVA + CMP (R05074, EC 2.4.99.13). Catalysed by 3-deoxy-D-manno-octulosonic-acid transferase: kdtA.
Step 9: KDO2-lipid IVA <=> Lauroyl-KDO2-lipid IV(A). Dodecanoyl-[acyl-carrier protein] + KDO2-lipid IVA <=> Lauroyl-KDO2-lipid IV(A) + Acyl-carrier protein (R05146, EC 2.3.1.241). Catalysed by Kdo2-lipid IVA lauroyltransferase/acyltransferase: htrB (YE5303_14521).
Step 10: Lauroyl-KDO2-lipid IV(A) <=> KDO2-lipid A. Tetradecanoyl-[acp] + Lauroyl-KDO2-lipid IV(A) <=> KDO2-lipid A + Acyl-carrier protein (R05075, EC 2.3.1.243). Catalysed by lauroyl-Kdo2-lipid IVA myristoyltransferase: msbB (YE5303_16671).

[Glycolysis (Embden-Meyerhof pathway), glucose => pyruvate (module M00001, complete in this genome)]
Step 1: alpha-D-Glucose <=> alpha-D-Glucose 6-phosphate. ATP + alpha-D-Glucose <=> ADP + alpha-D-Glucose 6-phosphate (R01786, EC 2.7.1.2). Catalysed by glucokinase: glk (YE5303_09801).
Step 2: alpha-D-Glucose 6-phosphate <=> D-Fructose 6-phosphate. Reaction R13199 (pgi), as in step 9 of module M00004.
Step 3: D-Fructose 6-phosphate <=> D-Fructose 1,6-bisphosphate. ATP + D-Fructose 6-phosphate <=> ADP + D-Fructose 1,6-bisphosphate (R00756, EC 2.7.1.11). Catalysed by 6-phosphofructokinase 1: pfkA (YE5303_42581).
Step 4: D-Fructose 1,6-bisphosphate <=> Glycerone phosphate + D-Glyceraldehyde 3-phosphate (R01068, EC 4.1.2.13). Catalysed by fructose-bisphosphate aldolase, class II: fbaA (YE5303_04561).
Step 5: Glycerone phosphate <=> D-Glyceraldehyde 3-phosphate. D-Glyceraldehyde 3-phosphate <=> Glycerone phosphate (R01015, EC 5.3.1.1). Catalysed by triosephosphate isomerase (TIM): tpi (YE5303_42551).
Step 6: D-Glyceraldehyde 3-phosphate <=> 3-Phospho-D-glyceroyl phosphate. D-Glyceraldehyde 3-phosphate + Orthophosphate + NAD+ <=> 3-Phospho-D-glyceroyl phosphate + NADH + H+ (R01061, EC 1.2.1.12). Catalysed by glyceraldehyde 3-phosphate dehydrogenase (phosphorylating): YE5303_10481, gapA (YE5303_17461).
Step 7: 3-Phospho-D-glyceroyl phosphate <=> 3-Phospho-D-glycerate. ATP + 3-Phospho-D-glycerate <=> ADP + 3-Phospho-D-glyceroyl phosphate (R01512, EC 2.7.2.3). Catalysed by phosphoglycerate kinase: pgk (YE5303_04551).
Step 8: 3-Phospho-D-glycerate <=> 2-Phospho-D-glycerate. 2-Phospho-D-glycerate <=> 3-Phospho-D-glycerate (R01518, EC 5.4.2.11, 5.4.2.12). Catalysed by 2,3-bisphosphoglycerate-dependent phosphoglycerate mutase: gpmA (YE5303_33511); 2,3-bisphosphoglycerate-independent phosphoglycerate mutase: YE5303_42701; 2,3-bisphosphoglycerate-dependent phosphoglycerate mutase: gpmB (YE5303_27411).
Step 9: 2-Phospho-D-glycerate <=> Phosphoenolpyruvate. 2-Phospho-D-glycerate <=> Phosphoenolpyruvate + H2O (R00658, EC 4.2.1.11). Catalysed by enolase 1/2/3: eno (YE5303_25931).
Step 10: Phosphoenolpyruvate <=> Pyruvate. ATP + Pyruvate <=> ADP + Phosphoenolpyruvate (R00200, EC 2.7.1.40). Catalysed by pyruvate kinase: pykA (YE5303_16681), pykF (YE5303_20071).

[Lysine biosynthesis, succinyl-DAP pathway, aspartate => lysine (module M00016, complete in this genome)]
Step 1: L-Aspartate <=> 4-Phospho-L-aspartate. ATP + L-Aspartate <=> ADP + 4-Phospho-L-aspartate (R00480, EC 2.7.2.4). Catalysed by aspartate kinase: apk (YE5303_00091); bifunctional aspartokinase / homoserine dehydrogenase 1: thrA1 (YE5303_27361); bifunctional aspartokinase / homoserine dehydrogenase 2: metL (YE5303_42351).
Step 2: 4-Phospho-L-aspartate <=> L-Aspartate 4-semialdehyde. L-Aspartate 4-semialdehyde + Orthophosphate + NADP+ <=> 4-Phospho-L-aspartate + NADPH + H+ (R02291, EC 1.2.1.11). Catalysed by aspartate-semialdehyde dehydrogenase: asd (YE5303_38491).
Step 3: L-Aspartate 4-semialdehyde <=> (2S,4S)-4-Hydroxy-2,3,4,5-tetrahydrodipicolinate. L-Aspartate 4-semialdehyde + Pyruvate <=> (2S,4S)-4-Hydroxy-2,3,4,5-tetrahydrodipicolinate + H2O (R10147, EC 4.3.3.7). Catalysed by 4-hydroxy-tetrahydrodipicolinate synthase: dapA (YE5303_08851).
Step 4: (2S,4S)-4-Hydroxy-2,3,4,5-tetrahydrodipicolinate <=> 2,3,4,5-Tetrahydrodipicolinate. 2,3,4,5-Tetrahydrodipicolinate + NAD+ + H2O <=> (2S,4S)-4-Hydroxy-2,3,4,5-tetrahydrodipicolinate + NADH + H+ (R04198, EC 1.17.1.8). Catalysed by 4-hydroxy-tetrahydrodipicolinate reductase: b0031 (YE5303_27171). Alternatively: 2,3,4,5-Tetrahydrodipicolinate + NADP+ + H2O <=> (2S,4S)-4-Hydroxy-2,3,4,5-tetrahydrodipicolinate + NADPH + H+ (R04199, EC 1.17.1.8). Catalysed by 4-hydroxy-tetrahydrodipicolinate reductase: b0031.
Step 5: 2,3,4,5-Tetrahydrodipicolinate <=> N-Succinyl-2-L-amino-6-oxoheptanedioate. Succinyl-CoA + 2,3,4,5-Tetrahydrodipicolinate + H2O <=> CoA + N-Succinyl-2-L-amino-6-oxoheptanedioate (R04365, EC 2.3.1.117). Catalysed by 2,3,4,5-tetrahydropyridine-2,6-dicarboxylate N-succinyltransferase: dapD (YE5303_06061).
Step 6: N-Succinyl-2-L-amino-6-oxoheptanedioate <=> N-Succinyl-LL-2,6-diaminoheptanedioate. N-Succinyl-LL-2,6-diaminoheptanedioate + 2-Oxoglutarate <=> N-Succinyl-2-L-amino-6-oxoheptanedioate + L-Glutamate (R04475, EC 2.6.1.17). Catalysed by acetylornithine/N-succinyldiaminopimelate aminotransferase: argD (YE5303_37901).
Step 7: N-Succinyl-LL-2,6-diaminoheptanedioate <=> LL-2,6-Diaminoheptanedioate. N-Succinyl-LL-2,6-diaminoheptanedioate + H2O <=> Succinate + LL-2,6-Diaminoheptanedioate (R02734, EC 3.5.1.18). Catalysed by succinyl-diaminopimelate desuccinylase: dapE (YE5303_08941).
Step 8: LL-2,6-Diaminoheptanedioate <=> meso-2,6-Diaminoheptanedioate (R02735, EC 5.1.1.7). Catalysed by diaminopimelate epimerase: dapF (YE5303_41331).
Step 9: meso-2,6-Diaminoheptanedioate <=> L-Lysine. meso-2,6-Diaminoheptanedioate <=> L-Lysine + CO2 (R00451, EC 4.1.1.20). Catalysed by diaminopimelate decarboxylase: lysA (YE5303_05681).

[Methionine biosynthesis, aspartate => homoserine => methionine (module M00017, complete in this genome)]
Step 1: L-Aspartate <=> 4-Phospho-L-aspartate. Reaction R00480 (apk, thrA1, metL), as in step 1 of module M00016.
Step 2: 4-Phospho-L-aspartate <=> L-Aspartate 4-semialdehyde. Reaction R02291 (asd), as in step 2 of module M00016.
Step 3: L-Aspartate 4-semialdehyde <=> L-Homoserine. L-Homoserine + NAD+ <=> L-Aspartate 4-semialdehyde + NADH + H+ (R01773, EC 1.1.1.3). Catalysed by bifunctional aspartokinase / homoserine dehydrogenase 1: thrA1; bifunctional aspartokinase / homoserine dehydrogenase 2: metL. Alternatively: L-Homoserine + NADP+ <=> L-Aspartate 4-semialdehyde + NADPH + H+ (R01775, EC 1.1.1.3). Catalysed by bifunctional aspartokinase / homoserine dehydrogenase 1: thrA1; bifunctional aspartokinase / homoserine dehydrogenase 2: metL.
Step 4: L-Homoserine <=> O-Succinyl-L-homoserine. Succinyl-CoA + L-Homoserine <=> CoA + O-Succinyl-L-homoserine (R01777, EC 2.3.1.46). Catalysed by homoserine O-succinyltransferase/O-acetyltransferase: metA (YE5303_00001).
Step 5: O-Succinyl-L-homoserine <=> L-Cystathionine. O-Succinyl-L-homoserine + L-Cysteine <=> L-Cystathionine + Succinate (R03260, EC 2.5.1.48). Catalysed by cystathionine gamma-synthase: metB (YE5303_42361).
Step 6: From the product of step 3: L-Homoserine <=> O-Phospho-L-homoserine. ATP + L-Homoserine <=> ADP + O-Phospho-L-homoserine (R01771, EC 2.7.1.39). Catalysed by homoserine kinase: thrB (YE5303_27351).
Step 7: O-Phospho-L-homoserine <=> L-Cystathionine. Reaction R13363. No gene is listed for this step.
Step 8: L-Cystathionine <=> L-Homocysteine. L-Cystathionine + H2O <=> L-Homocysteine + Ammonia + Pyruvate (R01286, EC 4.4.1.13). Catalysed by cysteine-S-conjugate beta-lyase: metC (YE5303_03131); cysteine-S-conjugate beta-lyase: YE5303_18591.
Step 9: L-Homocysteine <=> L-Methionine. 5-Methyltetrahydrofolate + L-Homocysteine <=> Tetrahydrofolate + L-Methionine (R00946, EC 2.1.1.13). Catalysed by 5-methyltetrahydrofolate--homocysteine methyltransferase: metH (YE5303_00051). Alternatively: 5-Methyltetrahydropteroyltri-L-glutamate + L-Homocysteine <=> Tetrahydropteroyltri-L-glutamate + L-Methionine (R04405, EC 2.1.1.14). Catalysed by 5-methyltetrahydropteroyltriglutamate--homocysteine methyltransferase: metE (YE5303_41881).

[Cobalamin biosynthesis, cobyrinate a,c-diamide => cobalamin (module M00122, complete in this genome)]
Step 1: Cob(II)yrinate a,c diamide <=> Adenosyl cobyrinate a,c diamide. 2 ATP + 2 Cob(II)yrinate a,c diamide + [Reduced NADPH---hemoprotein reductase] <=> 2 Triphosphate + 2 Adenosyl cobyrinate a,c diamide + [Oxidized NADPH---hemoprotein reductase] (R12184, EC 2.5.1.17). Catalysed by cob(I)alamin adenosyltransferase: btuR (YE5303_18071), btuR (YE5303_38691).
Step 2: Adenosyl cobyrinate a,c diamide <=> Adenosyl cobyrinate hexaamide. Adenosyl cobyrinate a,c diamide + 4 L-Glutamine + 4 ATP + 4 H2O <=> Adenosyl cobyrinate hexaamide + 4 L-Glutamate + 4 Orthophosphate + 4 ADP (R05225, EC 6.3.5.10). Catalysed by adenosylcobyric acid synthase: cbiP (YE5303_31421).
Step 3: Adenosyl cobyrinate hexaamide <=> Adenosyl cobinamide. ATP + Adenosyl cobyrinate hexaamide + (R)-1-Aminopropan-2-ol <=> ADP + Orthophosphate + Adenosyl cobinamide (R07302, EC 6.3.1.10). Catalysed by adenosylcobinamide-phosphate synthase: cbiB (YE5303_31571).
Step 4: Adenosyl cobinamide <=> Adenosyl cobinamide phosphate. Adenosyl cobinamide + ATP <=> Adenosyl cobinamide phosphate + ADP (R05221, EC 2.7.1.156). Catalysed by adenosylcobinamide kinase / adenosylcobinamide-phosphate guanylyltransferase: cobU (YE5303_31411). Alternatively: Adenosyl cobinamide + GTP <=> Adenosyl cobinamide phosphate + GDP (R06558, EC 2.7.1.156). Catalysed by adenosylcobinamide kinase / adenosylcobinamide-phosphate guanylyltransferase: cobU.
- Alternative to steps 3-4: Adenosyl cobyrinate hexaamide <=> Adenosyl cobinamide phosphate. Adenosyl cobyrinate hexaamide + D-1-Aminopropan-2-ol O-phosphate + ATP <=> Adenosyl cobinamide phosphate + ADP + Orthophosphate (R06529, EC 6.3.1.10). Catalysed by adenosylcobinamide-phosphate synthase: cbiB.
Step 5: Adenosyl cobinamide phosphate <=> Adenosine-GDP-cobinamide. Adenosyl cobinamide phosphate + GTP <=> Adenosine-GDP-cobinamide + Diphosphate (R05222, EC 2.7.7.62). Catalysed by adenosylcobinamide kinase / adenosylcobinamide-phosphate guanylyltransferase: cobU.
Step 6: New starting compound: Dimethylbenzimidazole <=> N1-(5-Phospho-alpha-D-ribosyl)-5,6-dimethylbenzimidazole. Nicotinate D-ribonucleotide + Dimethylbenzimidazole <=> Nicotinate + N1-(5-Phospho-alpha-D-ribosyl)-5,6-dimethylbenzimidazole + H+ (R04148, EC 2.4.2.21). Catalysed by nicotinate-nucleotide--dimethylbenzimidazole phosphoribosyltransferase: cobT (YE5303_31381).
Step 7: N1-(5-Phospho-alpha-D-ribosyl)-5,6-dimethylbenzimidazole <=> alpha-Ribazole. N1-(5-Phospho-alpha-D-ribosyl)-5,6-dimethylbenzimidazole + H2O <=> alpha-Ribazole + Orthophosphate (R04594, EC 3.1.3.73). Catalysed by alpha-ribazole phosphatase: cobC (YE5303_31391).
Step 8: Adenosine-GDP-cobinamide + alpha-Ribazole <=> Cobamide coenzyme. Cobamide coenzyme + GMP <=> Adenosine-GDP-cobinamide + alpha-Ribazole (R05223, EC 2.7.8.26). Catalysed by adenosylcobinamide-GDP ribazoletransferase: cobS (YE5303_31401).

[Riboflavin biosynthesis, plants and bacteria, GTP => riboflavin/FMN/FAD (module M00125, complete in this genome)]
Step 1: GTP <=> 2,5-Diamino-6-(5-phospho-D-ribosylamino)pyrimidin-4(3H)-one. GTP + 4 H2O <=> Formate + 2,5-Diamino-6-(5-phospho-D-ribosylamino)pyrimidin-4(3H)-one + 2 Orthophosphate (R00425, EC 3.5.4.25). Catalysed by GTP cyclohydrolase II: ribA (YE5303_18161).
Step 2: 2,5-Diamino-6-(5-phospho-D-ribosylamino)pyrimidin-4(3H)-one <=> 5-Amino-6-(5'-phosphoribosylamino)uracil. 2,5-Diamino-6-(5-phospho-D-ribosylamino)pyrimidin-4(3H)-one + H2O <=> 5-Amino-6-(5'-phosphoribosylamino)uracil + Ammonia (R03459, EC 3.5.4.26). Catalysed by diaminohydroxyphosphoribosylaminopyrimidine deaminase / 5-amino-6-(5-phosphoribosylamino)uracil reductase: ribD (YE5303_36211).
Step 3: 5-Amino-6-(5'-phosphoribosylamino)uracil <=> 5-Amino-6-(5'-phospho-D-ribitylamino)uracil. 5-Amino-6-(5'-phospho-D-ribitylamino)uracil + NADP+ <=> 5-Amino-6-(5'-phosphoribosylamino)uracil + NADPH + H+ (R03458, EC 1.1.1.193). Catalysed by diaminohydroxyphosphoribosylaminopyrimidine deaminase / 5-amino-6-(5-phosphoribosylamino)uracil reductase: ribD.
Step 4: 5-Amino-6-(5'-phospho-D-ribitylamino)uracil <=> 5-Amino-6-(1-D-ribitylamino)uracil. 5-Amino-6-(5'-phospho-D-ribitylamino)uracil + H2O <=> 5-Amino-6-(1-D-ribitylamino)uracil + Orthophosphate (R07280, EC 3.1.3.104). Catalysed by FMN hydrolase / 5-amino-6-(5-phospho-D-ribitylamino)uracil phosphatase: YE5303_21741; FMN hydrolase / 5-amino-6-(5-phospho-D-ribitylamino)uracil phosphatase: YE5303_41361.
Step 5: New starting compound: D-Ribulose 5-phosphate <=> L-3,4-Dihydroxybutan-2-one 4-phosphate. D-Ribulose 5-phosphate <=> L-3,4-Dihydroxybutan-2-one 4-phosphate + Formate (R07281, EC 4.1.99.12). Catalysed by 3,4-dihydroxy 2-butanone 4-phosphate synthase: htrP (YE5303_02921).
Step 6: 5-Amino-6-(1-D-ribitylamino)uracil + L-3,4-Dihydroxybutan-2-one 4-phosphate <=> 6,7-Dimethyl-8-(D-ribityl)lumazine. 5-Amino-6-(1-D-ribitylamino)uracil + L-3,4-Dihydroxybutan-2-one 4-phosphate <=> 6,7-Dimethyl-8-(D-ribityl)lumazine + 2 H2O + Orthophosphate (R04457, EC 2.5.1.78). Catalysed by 6,7-dimethyl-8-ribityllumazine synthase: ribE (YE5303_36201).
Step 7: 6,7-Dimethyl-8-(D-ribityl)lumazine <=> Riboflavin. 2 6,7-Dimethyl-8-(D-ribityl)lumazine <=> Riboflavin + 5-Amino-6-(1-D-ribitylamino)uracil (R00066, EC 2.5.1.9). Catalysed by riboflavin synthase: ribC (YE5303_20051).
Step 8: Riboflavin <=> FMN. ATP + Riboflavin <=> ADP + FMN (R00549, EC 2.7.1.26). Catalysed by riboflavin kinase / FMN adenylyltransferase: b0025 (YE5303_27221).
Step 9: FMN <=> FAD. ATP + FMN <=> Diphosphate + FAD (R00161, EC 2.7.7.2). Catalysed by riboflavin kinase / FMN adenylyltransferase: b0025.

[Menaquinone biosynthesis, chorismate (+ polyprenyl-PP) => menaquinol (module M00116, complete in this genome)]
Step 1: Chorismate <=> Isochorismate (R01717, EC 5.4.4.2). Catalysed by menaquinone-specific isochorismate synthase: menF (YE5303_11581).
Step 2: Isochorismate <=> 2-Succinyl-5-enolpyruvyl-6-hydroxy-3-cyclohexene-1-carboxylate. Isochorismate + 2-Oxoglutarate <=> 2-Succinyl-5-enolpyruvyl-6-hydroxy-3-cyclohexene-1-carboxylate + CO2 (R08165, EC 2.2.1.9). Catalysed by 2-succinyl-5-enolpyruvyl-6-hydroxy-3-cyclohexene-1-carboxylate synthase: menD (YE5303_11591).
Step 3: 2-Succinyl-5-enolpyruvyl-6-hydroxy-3-cyclohexene-1-carboxylate <=> (1R,6R)-6-Hydroxy-2-succinylcyclohexa-2,4-diene-1-carboxylate. 2-Succinyl-5-enolpyruvyl-6-hydroxy-3-cyclohexene-1-carboxylate <=> (1R,6R)-6-Hydroxy-2-succinylcyclohexa-2,4-diene-1-carboxylate + Pyruvate (R08166, EC 4.2.99.20). Catalysed by 2-succinyl-6-hydroxy-2,4-cyclohexadiene-1-carboxylate synthase: YE5303_11601.
Step 4: (1R,6R)-6-Hydroxy-2-succinylcyclohexa-2,4-diene-1-carboxylate <=> 2-Succinylbenzoate. 2-Succinylbenzoate + H2O <=> (1R,6R)-6-Hydroxy-2-succinylcyclohexa-2,4-diene-1-carboxylate (R04031, EC 4.2.1.113). Catalysed by o-succinylbenzoate synthase: menC (YE5303_11621).
